AGORA2 Streptococcus agalactiae MRI Z1 211: O-glycan degradation
Organism: Streptococcus agalactiae MRI Z1 211
4 reactions and 1 gene.

1. GD1b synthase (GD1BS)
   CMP-N-acetyl-beta-neuraminate(2-) + ganglioside GM1 ⇌ CMP + GD1b + H+  (cytosol)
   Genes: SAG0159_RS118980

2. GD2 synthase (GD2S)
   N-Acetyl-D-galactosaminyl-1,4-beta-N-acetylneuraminyl-2,3-alpha-D- galactosyl-1,4-beta-D-glucosylceramide + CMP-N-acetyl-beta-neuraminate(2-) ⇌ CMP + GD2 + H+  (cytosol)
   Genes: SAG0159_RS118980

3. GQ1 synthase (GQ1S)
   CMP-N-acetyl-beta-neuraminate(2-) + GT1a ⇌ CMP + GQ1 + H+  (cytosol)
   Genes: SAG0159_RS118980

4. GT1b synthase (GT1BS)
   CMP-N-acetyl-beta-neuraminate(2-) + N-acetylneuraminosyl-D-galactosyl-N-acetyl-D-galactosaminyl-(N-acetylneuraminosyl)-D-galactosyl-D-glucosylceramide dianion ⇌ CMP + GT1b + H+  (cytosol)
   Genes: SAG0159_RS118980